# One carbon pool by folate - Listeria ivanovii subsp. ivanovii WSLC 3010
KEGG pathway lii00670
Organism: Listeria ivanovii subsp. ivanovii WSLC 3010 (Prokaryotes > Bacteria > Bacilli > Listeria)
The steps and any description are KEGG's general ones. This genome's genes are matched to them by orthology.
Class: Metabolism > Metabolism of cofactors and vitamins

[C1-unit interconversion, prokaryotes (module M00140, complete in this genome)]
1. Tetrahydrofolate <=> 5,10-Methylenetetrahydrofolate. 5,10-Methylenetetrahydrofolate + Glycine + H2O <=> Tetrahydrofolate + L-Serine (R00945, EC 2.1.2.1). Catalysed by glycine hydroxymethyltransferase: JL52_12910.
2. 5,10-Methylenetetrahydrofolate <=> 5,10-Methenyltetrahydrofolate. 5,10-Methylenetetrahydrofolate + NADP+ <=> 5,10-Methenyltetrahydrofolate + NADPH (R01220, EC 1.5.1.5). Catalysed by methylenetetrahydrofolate dehydrogenase (NADP+) / methenyltetrahydrofolate cyclohydrolase: JL52_06910.
3. 5,10-Methenyltetrahydrofolate <=> 10-Formyltetrahydrofolate. 5,10-Methenyltetrahydrofolate + H2O <=> 10-Formyltetrahydrofolate + H+ (R01655, EC 3.5.4.9). Catalysed by methylenetetrahydrofolate dehydrogenase (NADP+) / methenyltetrahydrofolate cyclohydrolase: JL52_06910.
4. 10-Formyltetrahydrofolate <=> Tetrahydrofolate. Tetrahydrofolate + Formate + ATP <=> ADP + Orthophosphate + 10-Formyltetrahydrofolate (R00943, EC 6.3.4.3). Catalysed by formate--tetrahydrofolate ligase: JL52_09780.

[Further reactions]
- L-Methionine => S-Adenosyl-L-methionine. Orthophosphate + Diphosphate + S-Adenosyl-L-methionine <=> ATP + L-Methionine + H2O (R00177, EC 2.5.1.6). Catalysed by S-adenosylmethionine synthetase: JL52_08575.
- 5-Methyltetrahydrofolate <=> Tetrahydrofolate. 5-Methyltetrahydrofolate + L-Homocysteine <=> Tetrahydrofolate + L-Methionine (R00946, EC 2.1.1.13). Catalysed by methionine synthase / methylenetetrahydrofolate reductase (NADH): JL52_08640.
- Tetrahydrofolate <=> 5,10-Methylenetetrahydrofolate. [Protein]-S8-aminomethyldihydrolipoyllysine + Tetrahydrofolate <=> Dihydrolipoylprotein + 5,10-Methylenetetrahydrofolate + Ammonia (R04125, EC 2.1.2.10). Catalysed by glycine cleavage system T protein (aminomethyltransferase): JL52_06850.
- 5,10-Methylenetetrahydrofolate <=> Dihydrofolate. dUMP + 5,10-Methylenetetrahydrofolate <=> Dihydrofolate + dTMP (R02101, EC 2.1.1.45). Catalysed by thymidylate synthase: JL52_09770.
- Dihydrofolate <=> Tetrahydrofolate. Tetrahydrofolate + NAD+ <=> Dihydrofolate + NADH + H+ (R00936, EC 1.5.1.3). Catalysed by dihydrofolate reductase: JL52_09765.
- Dihydrofolate <=> Tetrahydrofolate. Tetrahydrofolate + NADP+ <=> Dihydrofolate + NADPH + H+ (R00939, EC 1.5.1.3). Catalysed by dihydrofolate reductase: JL52_09765.
- 5,10-Methylenetetrahydrofolate => 5-Methyltetrahydrofolate. 5-Methyltetrahydrofolate + NAD+ <=> 5,10-Methylenetetrahydrofolate + NADH + H+ (R07168, EC 1.5.1.54). Catalysed by methionine synthase / methylenetetrahydrofolate reductase (NADH): JL52_08640.
- 5,10-Methenyltetrahydrofolate => Folinic acid. Folinic acid <=> 5,10-Methenyltetrahydrofolate + H2O (R02300, EC 2.1.2.10). Catalysed by glycine cleavage system T protein (aminomethyltransferase): JL52_06850.
- Folinic acid => 5,10-Methenyltetrahydrofolate. ATP + Folinic acid + H+ <=> ADP + Orthophosphate + 5,10-Methenyltetrahydrofolate (R02301, EC 6.3.3.2). Catalysed by 5-formyltetrahydrofolate cyclo-ligase: JL52_06790.
- 5,10-Methenyltetrahydrofolate => Tetrahydrofolate. 5'-Phosphoribosylglycinamide + 5,10-Methenyltetrahydrofolate + H2O <=> 5'-Phosphoribosyl-N-formylglycinamide + Tetrahydrofolate (R04326, EC 2.1.2.2). Catalysed by phosphoribosylglycinamide formyltransferase 1: JL52_09210.
- 10-Formyltetrahydrofolate <=> Tetrahydrofolate. 10-Formyltetrahydrofolate + 5'-Phosphoribosylglycinamide <=> Tetrahydrofolate + 5'-Phosphoribosyl-N-formylglycinamide (R04325, EC 2.1.2.2). Catalysed by phosphoribosylglycinamide formyltransferase 1: JL52_09210.
- 10-Formyltetrahydrofolate <=> Tetrahydrofolate. 10-Formyltetrahydrofolate + 1-(5'-Phosphoribosyl)-5-amino-4-imidazolecarboxamide <=> Tetrahydrofolate + 1-(5'-Phosphoribosyl)-5-formamido-4-imidazolecarboxamide (R04560, EC 2.1.2.3). Catalysed by phosphoribosylaminoimidazolecarboxamide formyltransferase / IMP cyclohydrolase: purH (JL52_09205).
- Folate => Tetrahydrofolate. Tetrahydrofolate + 2 NAD+ <=> Folate + 2 NADH + 2 H+ (R00937, EC 1.5.1.3). Catalysed by dihydrofolate reductase: JL52_09765.
- Folate => Tetrahydrofolate. Tetrahydrofolate + 2 NADP+ <=> Folate + 2 NADPH + 2 H+ (R00940, EC 1.5.1.3). Catalysed by dihydrofolate reductase: JL52_09765.
- Folate <=> Dihydrofolate. Dihydrofolate + NAD+ <=> Folate + NADH + H+ (R02235, EC 1.5.1.3). Catalysed by dihydrofolate reductase: JL52_09765.
- Folate <=> Dihydrofolate. Dihydrofolate + NADP+ <=> Folate + NADPH + H+ (R02236, EC 1.5.1.3). Catalysed by dihydrofolate reductase: JL52_09765.

[Other genes on the map]
- JL52_06855: glycine dehydrogenase [K00282; EC 1.4.4.2]
- JL52_06860: glycine dehydrogenase [K00283; EC 1.4.4.2]
- JL52_05325: dihydrolipoamide dehydrogenase [K00382; EC 1.8.1.4]
- JL52_06965: dihydrolipoamide dehydrogenase [K00382; EC 1.8.1.4]
- JL52_12315: glycine cleavage system protein H [K02437]

[Modules complete in this genome]
- Tetrahydrofolate biosynthesis, GTP => THF (M00126)
- C1-unit interconversion, prokaryotes (M00140)
- Glycine cleavage system (M00621)
